Transport in Gardnerella vaginalis
Subsystem of 2702.466 (emmamglass/bacterialvaginosis_interactions), a genome-scale metabolic model of Gardnerella vaginalis. It holds 75 reactions.
The model file names no subsystems; reactions are grouped by the subsystem or pathway that their identifiers have in BiGG, VMH, KEGG or MetaCyc, so a group may be only a fragment of its pathway.

1. Trithionate Reductase (rxn30532_c)
   Trithionate [extracellular] + Ubiquinol-8 [extracellular] <-> Ubiquinone-8 [cytosol] + Sulfite [cytosol] + H2S2O3 [cytosol]

2. Trithionate Reductase (rxn30531_c)
   Menaquinol 8 [extracellular] + Trithionate [extracellular] <-> Menaquinone 8 [cytosol] + Sulfite [cytosol] + H2S2O3 [cytosol]

3. sulfate transport exchange via proton symport (rxn10604_c)
   H+ [extracellular] + Sulfite [extracellular] <-> H+ [cytosol] + Sulfite [cytosol]

4. Tetrathionate Reductase (rxn13752_c)
   Tetrathionate [extracellular] + methymenaquinol 7 [extracellular] <-> 2 H2S2O3 [cytosol] + methylmenaquinone 7 [cytosol]

5. Sulfite Reductase (methylmenaquinone) (rxn13746_c)
   Sulfite [extracellular] + 3 methymenaquinol 7 [extracellular] <-> 3 methylmenaquinone 7 [cytosol] + 3 H2O [cytosol] + H2S [cytosol]

6. Fe (III) Reductase (methylmenaquinone 7: 2H per 2 e-) (rxn13703_c)
   2 fe3 [extracellular] + methymenaquinol 7 [extracellular] <-> 2 Fe2+ [cytosol] + 2 H+ [cytosol] + methylmenaquinone 7 [cytosol]

7. Co(III) Reductase: S. oneidensis (rxn13679_c)
   methymenaquinol 7 [extracellular] + 2 Co3+ [extracellular] <-> 2 H+ [cytosol] + 2 Co2+ [cytosol] + methylmenaquinone 7 [cytosol]

8. cobalt (Co+2) transport via diffusion (extracellular to periplasm) (rxn08241_c)
   Co2+ [extracellular] <-> Co2+ [cytosol]

9. - (rxn32282_c)
   Malonyl-CoA [extracellular] <-> Malonyl-CoA [cytosol]

10. UDP-N-acetyl-D-glucosamine transport via diffusion (extracellular to periplasm) (rxn09342_c)
   UDP-N-acetylglucosamine [extracellular] <-> UDP-N-acetylglucosamine [cytosol]

11. Fructoselysine transport via proton symport (periplasm) (rxn08533_c)
   fructoselysine [extracellular] + H+ [extracellular] <-> fructoselysine [cytosol] + H+ [cytosol]

12. Acyl-[acyl-carrier-protein] transporter, mitochondrial (rxn13157_c)
   hexadecanoyl-acp [extracellular] <-> hexadecanoyl-acp [cytosol]

13. TRANS-RXN0-466.cp (rxn29194_c)
   (E)-Cinnamate [extracellular] <-> (E)-Cinnamate [cytosol]

14. all-trans-Octaprenyl diphosphate (rxn33646_c)
   Farnesylfarnesylgeraniol [extracellular] <-> Farnesylfarnesylgeraniol [cytosol]

15. 3Mop Reversible Trasport (rxn11317_c)
   3MOP [extracellular] <-> 3MOP [cytosol]

16. calcium (Ca+2) transport via diffusion (extracellular to periplasm) (rxn08186_c)
   Ca2+ [extracellular] <-> Ca2+ [cytosol]

17. TRANS-RXN0-480.cp (rxn29220_c)
   Selenocysteine [extracellular] <-> Selenocysteine [cytosol]

18. - (rxn32296_c)
   Lotaustralin [extracellular] <-> Lotaustralin [cytosol]

19. Nitrate reductase (Menaquinol-8) (periplasm) (rxn09002_c), EC 1.7.99.4
   H+ [extracellular] + Nitrate [extracellular] + Menaquinol 8 [extracellular] -> H2O [cytosol] + Nitrite [cytosol] + Menaquinone 8 [cytosol]

20. Nitrite Transport In Via Proton Symport, Reversible (rxn05625_c)
   Nitrite [extracellular] + H+ [extracellular] <-> H+ [cytosol] + Nitrite [cytosol]

21. fatty acid peroxisomal transport via ABC system (rxn09851_c)
   Tetradecenoyl-CoA [extracellular] + H2O [extracellular] + ATP [cytosol] <-> Tetradecenoyl-CoA [cytosol] + ADP [cytosol] + Phosphate [cytosol] + H+ [cytosol]

22. Chloride/Proton Antiport (rxn08233_c)
   2 Cl- [extracellular] + H+ [extracellular] <-> H+ [cytosol] + 2 Cl- [cytosol]

23. Dicarboxylate/tricarboxylate carrier (oaa:cit) (rxn34518_c)
   Oxaloacetate [extracellular] + Citrate [extracellular] <-> Citrate [cytosol] + Oxaloacetate [cytosol]

24. Dipeptide transport (ala-leu) (rxn30267_c)
   L-ala-L-leu [extracellular] <-> L-ala-L-leu [cytosol]

25. Quinolinate reversible mitochondrial transport (rxn09716_c)
   Quinolinate [extracellular] <-> Quinolinate [cytosol]

26. nitrite Reductase (Ubiquinole-8, periplasm) (rxn09018_c)
   H+ [extracellular] + Nitrite [extracellular] + 3 Ubiquinol-8 [extracellular] -> 2 H2O [cytosol] + NH3 [cytosol] + 3 Ubiquinone-8 [cytosol]

27. Dipeptide transport (ala-his) (rxn30265_c)
   L-ala-L-his [extracellular] <-> L-ala-L-his [cytosol]

28. 5-Methyltetrahydrofolate mitochondrial transport via diffusion (rxn09789_c)
   5-Methyltetrahydrofolate [extracellular] <-> 5-Methyltetrahydrofolate [cytosol]

29. Trans-Rxnavi-26433.Ce.Brachyexp.Cpd0-1133_Cpd0-1133 (rxn29456_c)
   Celloheptaose [extracellular] <-> Celloheptaose [cytosol]

30. TRANS-RXN0-478.cp (rxn29218_c)
   Selenate [extracellular] + H2O [extracellular] + ATP [cytosol] <-> ADP [cytosol] + Phosphate [cytosol] + H+ [cytosol] + Selenate [cytosol]

31. fatty acid peroxisomal transport (rxn09842_c)
   tetracosanoate [extracellular] <-> tetracosanoate [cytosol]

32. L-Prolinylglycine transport via diffusion (extracellular to periplasm) (rxn09190_c)
   L-Prolinylglycine [extracellular] <-> L-Prolinylglycine [cytosol]

33. L-cystine transport (rxn30258_c)
   (2R)-2-azaniumyl-4-{[(2R)-2-azaniumyl-2-carboxylatoethyl]sulfanyl}butanoate [extracellular] <-> (2R)-2-azaniumyl-4-{[(2R)-2-azaniumyl-2-carboxylatoethyl]sulfanyl}butanoate [cytosol]

34. Intracellular_FADH2_transport (rxn31570_c)
   FADH2 [extracellular] <-> FADH2 [cytosol]

35. glycerophoglycerol transport via diffusion (extracellular to periplasm) (rxn08562_c)
   Glycerophosphoglycerol [extracellular] <-> Glycerophosphoglycerol [cytosol]

36. Dihydropteroate mitochondrial transport via diffusion (rxn09768_c)
   Dihydropteroate [extracellular] <-> Dihydropteroate [cytosol]

37. 3-Oxalomalate transport via proton symport (rxn12545_c)
   3-Oxalomalate [extracellular] + 3 H+ [extracellular] <-> 3 H+ [cytosol] + 3-Oxalomalate [cytosol]

38. hydroxymethyldihydropterin transport (rxn38795_c)
   6-hydroxymethyl dihydropterin [extracellular] <-> 6-hydroxymethyl dihydropterin [cytosol]

39. Dipeptide transport (met-ala) (rxn30281_c)
   L-met-L-ala [extracellular] <-> L-met-L-ala [cytosol]

40. Oxaloacetate Decarboxylase (na pump) (rxn30509_c)
   Oxaloacetate [extracellular] + H+ [extracellular] + 2 Na+ [extracellular] <-> CO2 [cytosol] + Pyruvate [cytosol] + 2 Na+ [cytosol]

41. dAMP transport via diffusion (extracellular to periplasm) (rxn08303_c)
   dAMP [extracellular] <-> dAMP [cytosol]

42. Transport of dethiobiotin, mitochondrial (rxn13121_c)
   Dethiobiotin [extracellular] <-> Dethiobiotin [cytosol]

43. manganese transport in via permease (no H+) (rxn08947_c)
   Mn2+ [extracellular] <-> Mn2+ [cytosol]

44. sulfoaceate transport via diffusion (extracellular to periplasm) (rxn09278_c)
   Sulfoacetate [extracellular] <-> Sulfoacetate [cytosol]

45. sphinganine 1-phosphate endoplasmic reticular transport (rxn13396_c)
   Sphinganine 1-phosphate [extracellular] <-> Sphinganine 1-phosphate [cytosol]

46. - (rxn33265_c)
   Canavanine [extracellular] <-> Canavanine [cytosol]

47. Dipeptide transport (gly-asn) (rxn30277_c)
   gly-L-asn [extracellular] <-> gly-L-asn [cytosol]

48. Acyl-[acyl-carrier-protein] transporter, mitochondrial (rxn13152_c)
   Acetyl-ACP [extracellular] <-> Acetyl-ACP [cytosol]

49. squalene endoplamic reticular transport (rxn09639_c)
   Supraene [extracellular] <-> Supraene [cytosol]

50. panthetheine 4'-phosphate reversible mitochondrial transport (rxn09729_c)
   Phosphopantetheine [extracellular] <-> Phosphopantetheine [cytosol]

51. TRANS-RXN0-479.cp (rxn29219_c)
   Selenite [extracellular] + H2O [extracellular] + ATP [cytosol] <-> ADP [cytosol] + Phosphate [cytosol] + H+ [cytosol] + Selenite [cytosol]

52. Dipeptide transport (ala-gln) (rxn30269_c)
   L-ala-L-gln [extracellular] <-> L-ala-L-gln [cytosol]

53. Mitochondrial thiamine pyrophosphate carrier 1 (rxn13096_c)
   TPP [extracellular] <-> TPP [cytosol]

54. LalaDgluMdap (tripeptide) transport via diffusion (extracellular to periplasm) (rxn08004_c)
   L-alanine-D-glutamate-meso-2,6-diaminoheptanedioate [extracellular] <-> L-alanine-D-glutamate-meso-2,6-diaminoheptanedioate [cytosol]

55. magnesium transport in/out via permease (no H+) (rxn05616_c), EC 1.A.35.-.-
   Mg [extracellular] <-> Mg [cytosol]

56. farnesyl diphosphate transport (mitochondrial) (rxn13290_c)
   Farnesyldiphosphate [extracellular] <-> Farnesyldiphosphate [cytosol]

57. Cotransport of L-leucine and H+ (rxn46214_c)
   2 H+ [extracellular] + 2 L-Leucine [extracellular] <-> 2 H+ [cytosol] + 2 L-Leucine [cytosol]

58. tryptophan uptake (rxn05222_c)
   L-Tryptophan [extracellular] <-> L-Tryptophan [cytosol]

59. L-tyrosine transport via diffusion (extracellular to periplasm) (rxn09339_c)
   L-Tyrosine [extracellular] <-> L-Tyrosine [cytosol]

60. L-isoleucine transport via diffusion (extracellular to periplasm) (rxn08747_c)
   L-Isoleucine [extracellular] <-> L-Isoleucine [cytosol]

61. Cotransport of L-serine and H+ (rxn42988_c)
   2 L-Serine [extracellular] + 2 H+ [extracellular] <-> 2 L-Serine [cytosol] + 2 H+ [cytosol]

62. L-threonine  via sodium symport (periplasm) (rxn09306_c)
   L-Threonine [extracellular] + Na+ [extracellular] <-> L-Threonine [cytosol] + Na+ [cytosol]

63. Aspartate:Na+ symporter (rxn34357_c)
   L-Aspartate [extracellular] + Na+ [extracellular] <-> L-Aspartate [cytosol] + Na+ [cytosol]

64. L-Valine Transport In Via Sodium Symport (rxn05242_c)
   L-Valine [extracellular] + Na+ [extracellular] <-> L-Valine [cytosol] + Na+ [cytosol]

65. Cotransport of L-methionine and H+ (rxn47471_c)
   2 L-Methionine [extracellular] + 2 H+ [extracellular] <-> 2 L-Methionine [cytosol] + 2 H+ [cytosol]

66. D-glucose transport via PEP:Pyr PTS (periplasm) (rxn08612_c)
   D-Glucose [extracellular] + Phosphoenolpyruvate [cytosol] -> Pyruvate [cytosol] + D-glucose-6-phosphate [cytosol]

67. L-Lysine Transport Out Via Proton Antiport Reversible (rxn05305_c)
   L-Lysine [extracellular] + H+ [extracellular] <-> L-Lysine [cytosol] + H+ [cytosol]

68. Cotransport of L-cysteine and H+ (rxn47074_c)
   2 H+ [extracellular] + 2 L-Cysteine [extracellular] <-> 2 H+ [cytosol] + 2 L-Cysteine [cytosol]

69. Cotransport of L-alanine and H+ (rxn47859_c)
   2 L-Alanine [extracellular] + 2 H+ [extracellular] <-> 2 L-Alanine [cytosol] + 2 H+ [cytosol]

70. sodium independent glutamine/arginine exchange (rxn27379_c)
   L-Arginine [extracellular] + L-Glutamine [extracellular] <-> L-Arginine [cytosol] + L-Glutamine [cytosol]

71. Asparagine/Na+ symporter (rxn34491_c)
   L-Asparagine [extracellular] + Na+ [extracellular] <-> L-Asparagine [cytosol] + Na+ [cytosol]

72. Cotransport of L-phenylalanine and H+ (rxn40745_c)
   2 L-Phenylalanine [extracellular] + 2 H+ [extracellular] <-> 2 L-Phenylalanine [cytosol] + 2 H+ [cytosol]

73. Cotransport of L-glycine and H+ (rxn42058_c)
   2 Glycine [extracellular] + 2 H+ [extracellular] <-> 2 Glycine [cytosol] + 2 H+ [cytosol]

74. Cotransport of L-histidine and H+ (rxn44825_c)
   2 H+ [extracellular] + 2 L-Histidine [extracellular] <-> 2 H+ [cytosol] + 2 L-Histidine [cytosol]

75. - (rxn32502_c)
   L-Glutamate [extracellular] + L-Proline [extracellular] <-> L-Glutamate [cytosol] + L-Proline [cytosol]